Biosynthesis of cofactors - Anaplasma phagocytophilum HZ2
KEGG pathway apy01240
Organism: Anaplasma phagocytophilum HZ2 (Prokaryotes > Bacteria > Alphaproteobacteria > Anaplasma)
Derived from the reference map by orthology, which does not show that the pathway is active here.
Class: Pathway map

[Pyrimidine ribonucleotide biosynthesis, UMP => UDP/UTP,CDP/CTP (module M00052, complete in this genome)]
1. UMP <=> UDP. ATP + UMP <=> ADP + UDP (R00158, EC 2.7.4.22). Catalysed by uridylate kinase: pyrH (YYU_00565).
2. UDP <=> UTP. ATP + UDP <=> ADP + UTP (R00156, EC 2.7.4.6). Catalysed by nucleoside-diphosphate kinase: ndk (YYU_05620).
3. UTP => CTP. ATP + UTP + Ammonia <=> ADP + Orthophosphate + CTP (R00571, EC 6.3.4.2). Catalysed by CTP synthase: pyrG (YYU_00180). Alternatively: ATP + UTP + L-Glutamine + H2O <=> ADP + Orthophosphate + CTP + L-Glutamate (R00573, EC 6.3.4.2). Catalysed by CTP synthase: pyrG.
4. CTP <=> CDP. ATP + CDP <=> ADP + CTP (R00570, EC 2.7.4.6). Catalysed by nucleoside-diphosphate kinase: ndk.

[Biotin biosynthesis, pimeloyl-ACP/CoA => biotin (module M00123, complete in this genome)]
1. Pimeloyl-[acyl-carrier protein] => 8-Amino-7-oxononanoate. Pimeloyl-[acyl-carrier protein] + L-Alanine <=> 8-Amino-7-oxononanoate + Acyl-carrier protein + CO2 (R10124, EC 2.3.1.47). Catalysed by 8-amino-7-oxononanoate synthase: YYU_04475, YYU_04660.
2. New starting compound: Pimeloyl-CoA => 8-Amino-7-oxononanoate. Pimeloyl-CoA + L-Alanine <=> 8-Amino-7-oxononanoate + CoA + CO2 (R03210, EC 2.3.1.47). Catalysed by 8-amino-7-oxononanoate synthase: YYU_04475, YYU_04660.
3. 8-Amino-7-oxononanoate => 7,8-Diaminononanoate. S-Adenosyl-L-methionine + 8-Amino-7-oxononanoate <=> S-Adenosyl-4-methylthio-2-oxobutanoate + 7,8-Diaminononanoate (R03231, EC 2.6.1.62). Catalysed by adenosylmethionine---8-amino-7-oxononanoate aminotransferase: YYU_02370.
4. 7,8-Diaminononanoate => Dethiobiotin. ATP + 7,8-Diaminononanoate + CO2 <=> ADP + Orthophosphate + Dethiobiotin (R03182, EC 6.3.3.3). Catalysed by dethiobiotin synthetase: YYU_05670.
5. Dethiobiotin => Biotin. Dethiobiotin + Sulfur donor + 2 S-Adenosyl-L-methionine + 2 e- + 2 H+ <=> Biotin + 2 L-Methionine + 2 5'-Deoxyadenosine (R01078, EC 2.8.1.6). Catalysed by biotin synthase: YYU_01050.

[Adenine ribonucleotide biosynthesis, IMP => ADP,ATP (module M00049, complete in this genome)]
1. IMP => N6-(1,2-Dicarboxyethyl)-AMP. GTP + IMP + L-Aspartate <=> GDP + Orthophosphate + N6-(1,2-Dicarboxyethyl)-AMP (R01135, EC 6.3.4.4). Catalysed by adenylosuccinate synthase: YYU_01595.
2. N6-(1,2-Dicarboxyethyl)-AMP => AMP. N6-(1,2-Dicarboxyethyl)-AMP <=> Fumarate + AMP (R01083, EC 4.3.2.2). Catalysed by adenylosuccinate lyase: YYU_03990.
3. AMP => ADP. ATP + AMP <=> 2 ADP (R00127, EC 2.7.4.3). Catalysed by adenylate kinase: YYU_01430.
4. ADP => ATP. ATP + NDP <=> ADP + Nucleoside triphosphate (R00331, EC 2.7.4.6). Catalysed by nucleoside-diphosphate kinase: ndk.

[Lipoic acid biosynthesis, plants and bacteria, octanoyl-ACP => dihydrolipoyl-E2/H (module M00881, complete in this genome)]
1. Octanoyl-[acp] => [Lipoyl-carrier protein E2]-N6-octanoyl-L-lysine. Octanoyl-[acp] + Lipoyl-carrier protein E2 <=> [Lipoyl-carrier protein E2]-N6-octanoyl-L-lysine + Acyl-carrier protein (R12427, EC 2.3.1.181). Catalysed by lipoyl(octanoyl) transferase: YYU_01175.
2. [Lipoyl-carrier protein E2]-N6-octanoyl-L-lysine => Enzyme N6-(dihydrolipoyl)lysine. [Lipoyl-carrier protein E2]-N6-octanoyl-L-lysine + [Fe-S] cluster scaffold protein carrying a [4Fe-4S]2+ cluster + 2 S-Adenosyl-L-methionine + 2 Reduced [2Fe-2S] ferredoxin + 8 H+ <=> Enzyme N6-(dihydrolipoyl)lysine + [Fe-S] cluster scaffold protein + 2 Hydrogen sulfide + 4 Fe2+ + 2 L-Methionine + 2 5'-Deoxyadenosine + 2 Oxidized [2Fe-2S] ferredoxin (R12423, EC 2.8.1.8). Catalysed by lipoyl synthase: YYU_01760.
3. From the substrate of step 1: Octanoyl-[acp] => [Glycine cleavage system H]-N6-octanoyl-L-lysine. Octanoyl-[acp] + Glycine cleavage system H <=> [Glycine cleavage system H]-N6-octanoyl-L-lysine + Acyl-carrier protein (R12428, EC 2.3.1.181). Catalysed by lipoyl(octanoyl) transferase: YYU_01175.
4. [Glycine cleavage system H]-N6-octanoyl-L-lysine => Dihydrolipoylprotein. [Glycine cleavage system H]-N6-octanoyl-L-lysine + [Fe-S] cluster scaffold protein carrying a [4Fe-4S]2+ cluster + 2 S-Adenosyl-L-methionine + 2 Reduced [2Fe-2S] ferredoxin + 8 H+ <=> Dihydrolipoylprotein + [Fe-S] cluster scaffold protein + 2 Hydrogen sulfide + 4 Fe2+ + 2 L-Methionine + 2 5'-Deoxyadenosine + 2 Oxidized [2Fe-2S] ferredoxin (R12424, EC 2.8.1.8). Catalysed by lipoyl synthase: YYU_01760.

[Glutathione biosynthesis, glutamate => glutathione (module M00118, complete in this genome)]
1. L-Glutamate => gamma-L-Glutamyl-L-cysteine. ATP + L-Glutamate + L-Cysteine <=> ADP + Orthophosphate + gamma-L-Glutamyl-L-cysteine (R00894, EC 6.3.2.2). Catalysed by glutamate---cysteine ligase: YYU_05685.
2. gamma-L-Glutamyl-L-cysteine => Glutathione. ATP + gamma-L-Glutamyl-L-cysteine + Glycine <=> ADP + Orthophosphate + Glutathione (R00497, EC 6.3.2.3). Catalysed by glutathione synthase: YYU_00930.

[Pimeloyl-ACP biosynthesis, BioC-BioH pathway, malonyl-ACP => pimeloyl-ACP (module M00572, partly present)]
1. Malonyl-[acyl-carrier protein] => Malonyl-[acp] methyl ester. S-Adenosyl-L-methionine + Malonyl-[acyl-carrier protein] <=> S-Adenosyl-L-homocysteine + Malonyl-[acp] methyl ester (R09543, EC 2.1.1.197). Catalysed by malonyl-CoA O-methyltransferase: YYU_00120.
2. Malonyl-[acp] methyl ester => 3-Ketoglutaryl-[acp] methyl ester. Malonyl-[acp] methyl ester + Malonyl-[acyl-carrier protein] <=> 3-Ketoglutaryl-[acp] methyl ester + CO2 + Acyl-carrier protein (R10115, EC 2.3.1.179). Catalysed by 3-oxoacyl-[acyl-carrier-protein] synthase II: YYU_04260.
3. 3-Ketoglutaryl-[acp] methyl ester => 3-Hydroxyglutaryl-[acp] methyl ester. 3-Ketoglutaryl-[acp] methyl ester + NADPH + H+ <=> 3-Hydroxyglutaryl-[acp] methyl ester + NADP+ (R10116, EC 1.1.1.100). Catalysed by 3-oxoacyl-[acyl-carrier protein] reductase: YYU_03170.
4. 3-Hydroxyglutaryl-[acp] methyl ester => Enoylglutaryl-[acp] methyl ester. 3-Hydroxyglutaryl-[acp] methyl ester <=> Enoylglutaryl-[acp] methyl ester + H2O (R10117, EC 4.2.1.59). Catalysed by 3-hydroxyacyl-[acyl-carrier-protein] dehydratase: YYU_05575.
5. Enoylglutaryl-[acp] methyl ester => Glutaryl-[acp] methyl ester. Enoylglutaryl-[acp] methyl ester + NADPH + H+ <=> Glutaryl-[acp] methyl ester + NADP+ (R10118, EC 1.3.1.10). Catalysed by enoyl-[acyl-carrier protein] reductase I: YYU_02315.
6. Glutaryl-[acp] methyl ester => 3-Ketopimeloyl-[acp] methyl ester. Glutaryl-[acp] methyl ester + Malonyl-[acyl-carrier protein] <=> 3-Ketopimeloyl-[acp] methyl ester + CO2 + Acyl-carrier protein (R10119, EC 2.3.1.179). Catalysed by 3-oxoacyl-[acyl-carrier-protein] synthase II: YYU_04260.
7. 3-Ketopimeloyl-[acp] methyl ester => 3-Hydroxypimeloyl-[acp] methyl ester. 3-Ketopimeloyl-[acp] methyl ester + NADPH + H+ <=> 3-Hydroxypimeloyl-[acp] methyl ester + NADP+ (R10120, EC 1.1.1.100). Catalysed by 3-oxoacyl-[acyl-carrier protein] reductase: YYU_03170.
8. 3-Hydroxypimeloyl-[acp] methyl ester => Enoylpimeloyl-[acp] methyl ester. 3-Hydroxypimeloyl-[acp] methyl ester <=> Enoylpimeloyl-[acp] methyl ester + H2O (R10121, EC 4.2.1.59). Catalysed by 3-hydroxyacyl-[acyl-carrier-protein] dehydratase: YYU_05575.
9. Enoylpimeloyl-[acp] methyl ester => Pimeloyl-[acyl-carrier protein] methyl ester. Enoylpimeloyl-[acp] methyl ester + NADPH + H+ <=> Pimeloyl-[acyl-carrier protein] methyl ester + NADP+ (R10122, EC 1.3.1.10). Catalysed by enoyl-[acyl-carrier protein] reductase I: YYU_02315.
10. Pimeloyl-[acyl-carrier protein] methyl ester => Pimeloyl-[acyl-carrier protein]. Reaction R09725. No gene is listed for this step.

[Riboflavin biosynthesis, plants and bacteria, GTP => riboflavin/FMN/FAD (module M00125, partly present)]
1. GTP => 2,5-Diamino-6-(5-phospho-D-ribosylamino)pyrimidin-4(3H)-one. GTP + 4 H2O <=> Formate + 2,5-Diamino-6-(5-phospho-D-ribosylamino)pyrimidin-4(3H)-one + 2 Orthophosphate (R00425, EC 3.5.4.25). Catalysed by GTP cyclohydrolase II: YYU_06100.
2. 2,5-Diamino-6-(5-phospho-D-ribosylamino)pyrimidin-4(3H)-one => 5-Amino-6-(5'-phosphoribosylamino)uracil. 2,5-Diamino-6-(5-phospho-D-ribosylamino)pyrimidin-4(3H)-one + H2O <=> 5-Amino-6-(5'-phosphoribosylamino)uracil + Ammonia (R03459, EC 3.5.4.26). Catalysed by diaminohydroxyphosphoribosylaminopyrimidine deaminase / 5-amino-6-(5-phosphoribosylamino)uracil reductase: YYU_00175.
3. 5-Amino-6-(5'-phosphoribosylamino)uracil => 5-Amino-6-(5'-phospho-D-ribitylamino)uracil. 5-Amino-6-(5'-phospho-D-ribitylamino)uracil + NADP+ <=> 5-Amino-6-(5'-phosphoribosylamino)uracil + NADPH + H+ (R03458, EC 1.1.1.193). Catalysed by diaminohydroxyphosphoribosylaminopyrimidine deaminase / 5-amino-6-(5-phosphoribosylamino)uracil reductase: YYU_00175.
4. 5-Amino-6-(5'-phospho-D-ribitylamino)uracil => 5-Amino-6-(1-D-ribitylamino)uracil. Reaction R07280. No gene is listed for this step.
5. New starting compound: D-Ribulose 5-phosphate => L-3,4-Dihydroxybutan-2-one 4-phosphate. D-Ribulose 5-phosphate <=> L-3,4-Dihydroxybutan-2-one 4-phosphate + Formate (R07281, EC 4.1.99.12). Catalysed by 3,4-dihydroxy 2-butanone 4-phosphate synthase: YYU_06170.
6. 5-Amino-6-(1-D-ribitylamino)uracil + L-3,4-Dihydroxybutan-2-one 4-phosphate => 6,7-Dimethyl-8-(D-ribityl)lumazine. 5-Amino-6-(1-D-ribitylamino)uracil + L-3,4-Dihydroxybutan-2-one 4-phosphate <=> 6,7-Dimethyl-8-(D-ribityl)lumazine + 2 H2O + Orthophosphate (R04457, EC 2.5.1.78). Catalysed by 6,7-dimethyl-8-ribityllumazine synthase: YYU_02605.
7. 6,7-Dimethyl-8-(D-ribityl)lumazine => Riboflavin. 2 6,7-Dimethyl-8-(D-ribityl)lumazine <=> Riboflavin + 5-Amino-6-(1-D-ribitylamino)uracil (R00066, EC 2.5.1.9). Catalysed by riboflavin synthase: YYU_00525.
8. Riboflavin => FMN. ATP + Riboflavin <=> ADP + FMN (R00549, EC 2.7.1.26). Catalysed by riboflavin kinase / FMN adenylyltransferase: YYU_05360.
9. FMN => FAD. ATP + FMN <=> Diphosphate + FAD (R00161, EC 2.7.7.2). Catalysed by riboflavin kinase / FMN adenylyltransferase: YYU_05360.

[Heme biosynthesis, plants and bacteria, glutamate => heme (module M00121, partly present)]
1. L-Glutamate => L-Glutamyl-tRNA(Glu). tRNA(Glu) + L-Glutamate + ATP <=> L-Glutamyl-tRNA(Glu) + Diphosphate + AMP (R05578, EC 6.1.1.17). Catalysed by glutamyl-tRNA synthetase: YYU_00355, YYU_01995.
2. L-Glutamyl-tRNA(Glu) => (S)-4-Amino-5-oxopentanoate. Reaction R04109. No gene is listed for this step.
3. (S)-4-Amino-5-oxopentanoate => 5-Aminolevulinate. Reaction R02272. No gene is listed for this step.
4. 5-Aminolevulinate => Porphobilinogen. 2 5-Aminolevulinate <=> Porphobilinogen + 2 H2O (R00036, EC 4.2.1.24). Catalysed by porphobilinogen synthase: YYU_03935.
5. Porphobilinogen => Hydroxymethylbilane. 4 Porphobilinogen + H2O <=> Hydroxymethylbilane + 4 Ammonia (R00084, EC 2.5.1.61). Catalysed by hydroxymethylbilane synthase: YYU_03510.
6. Hydroxymethylbilane => Uroporphyrinogen III. Hydroxymethylbilane <=> Uroporphyrinogen III + H2O (R03165, EC 4.2.1.75). Catalysed by uroporphyrinogen-III synthase: YYU_01700.
7. Uroporphyrinogen III => Coproporphyrinogen III. Uroporphyrinogen III <=> Coproporphyrinogen III + 4 CO2 (R03197, EC 4.1.1.37). Catalysed by uroporphyrinogen decarboxylase: YYU_00100.
8. Coproporphyrinogen III => Protoporphyrinogen IX. Coproporphyrinogen III + Oxygen <=> Protoporphyrinogen IX + 2 CO2 + 2 H2O (R03220, EC 1.3.3.3). Catalysed by coproporphyrinogen III oxidase: YYU_02060.
9. Protoporphyrinogen IX => Protoporphyrin. Protoporphyrinogen IX + 3 Acceptor <=> Protoporphyrin + 3 Reduced acceptor (R12605, EC 1.3.99.-). Catalysed by protoporphyrinogen IX oxidase: YYU_06040.
10. Protoporphyrin => Heme. Protoporphyrin + Fe2+ <=> Heme + 2 H+ (R00310, EC 4.98.1.1). Catalysed by protoporphyrin/coproporphyrin ferrochelatase: YYU_01255.

[Ubiquinone biosynthesis, prokaryotes, chorismate (+ polyprenyl-PP) => ubiquinol (module M00117, partly present)]
1. Chorismate <=> 4-Hydroxybenzoate. Reaction R01302. No gene is listed for this step.
2. 4-Hydroxybenzoate + all-trans-Polyprenyl diphosphate => 4-Hydroxy-3-polyprenylbenzoate. all-trans-Polyprenyl diphosphate + 4-Hydroxybenzoate <=> 4-Hydroxy-3-polyprenylbenzoate + Diphosphate (R05000, EC 2.5.1.39). Catalysed by 4-hydroxybenzoate polyprenyltransferase: YYU_01480.
3. 4-Hydroxy-3-polyprenylbenzoate => 2-Polyprenylphenol. 2-Polyprenylphenol + CO2 <=> 4-Hydroxy-3-polyprenylbenzoate (R04985, EC 4.1.1.98). Catalysed by 4-hydroxy-3-polyprenylbenzoate decarboxylase: YYU_06295; flavin prenyltransferase: YYU_03525.
4. 2-Polyprenylphenol => 2-Polyprenyl-6-hydroxyphenol. Reaction R08768. No gene is listed for this step.
5. 2-Polyprenyl-6-hydroxyphenol => 2-Polyprenyl-6-methoxyphenol. 2-Polyprenyl-6-hydroxyphenol + S-Adenosyl-L-methionine <=> 2-Polyprenyl-6-methoxyphenol + S-Adenosyl-L-homocysteine (R08769, EC 2.1.1.222). Catalysed by 2-polyprenyl-6-hydroxyphenyl methylase / 3-demethylubiquinone-9 3-methyltransferase: YYU_02880.
6. 2-Polyprenyl-6-methoxyphenol => 2-Methoxy-6-all-trans-polyprenyl-1,4-benzoquinol. 2-Polyprenyl-6-methoxyphenol + Oxygen <=> 2-Methoxy-6-all-trans-polyprenyl-1,4-benzoquinol + H2O (R12658, EC 1.14.13.-). Catalysed by 2-octaprenyl-6-methoxyphenol hydroxylase: YYU_00050.
7. 2-Methoxy-6-all-trans-polyprenyl-1,4-benzoquinol => 5-Methoxy-2-methyl-3-(all-trans-polyprenyl)benzene-1,4-diol. S-Adenosyl-L-methionine + 2-Methoxy-6-all-trans-polyprenyl-1,4-benzoquinol <=> S-Adenosyl-L-homocysteine + 5-Methoxy-2-methyl-3-(all-trans-polyprenyl)benzene-1,4-diol (R09737, EC 2.1.1.201). Catalysed by demethylmenaquinone methyltransferase / 2-methoxy-6-polyprenyl-1,4-benzoquinol methylase: YYU_04930.
8. 5-Methoxy-2-methyl-3-(all-trans-polyprenyl)benzene-1,4-diol => 3-Demethylubiquinol. 5-Methoxy-2-methyl-3-(all-trans-polyprenyl)benzene-1,4-diol + Reduced acceptor + Oxygen <=> 3-Demethylubiquinol + Acceptor + H2O (R12067, EC 1.14.99.60). Catalysed by 3-demethoxyubiquinol 3-hydroxylase: YYU_04155.
9. 3-Demethylubiquinol => Ubiquinol. S-Adenosyl-L-methionine + 3-Demethylubiquinol <=> S-Adenosyl-L-homocysteine + Ubiquinol (R12657, EC 2.1.1.64). Catalysed by 2-polyprenyl-6-hydroxyphenyl methylase / 3-demethylubiquinone-9 3-methyltransferase: YYU_02880.

[De novo pyrimidine biosynthesis, glutamine (+ PRPP) => UMP (module M00051, partly present)]
1. L-Glutamine => Carbamoyl phosphate. 2 ATP + L-Glutamine + HCO3- + H2O <=> 2 ADP + Orthophosphate + L-Glutamate + Carbamoyl phosphate (R00575, EC 6.3.5.5). Catalysed by carbamoyl-phosphate synthase large subunit: YYU_01200; carbamoyl-phosphate synthase small subunit: YYU_01840.
2. Carbamoyl phosphate => N-Carbamoyl-L-aspartate. Carbamoyl phosphate + L-Aspartate <=> Orthophosphate + N-Carbamoyl-L-aspartate (R01397, EC 2.1.3.2). Catalysed by aspartate carbamoyltransferase catalytic subunit: YYU_02455.
3. N-Carbamoyl-L-aspartate => (S)-Dihydroorotate. (S)-Dihydroorotate + H2O <=> N-Carbamoyl-L-aspartate (R01993, EC 3.5.2.3). Catalysed by dihydroorotase: YYU_01180.
4. (S)-Dihydroorotate => Orotate. (S)-Dihydroorotate + Quinone <=> Orotate + Hydroquinone (R01868, EC 1.3.5.2). Catalysed by dihydroorotate dehydrogenase: YYU_04645.
5. Orotate + 5-Phospho-alpha-D-ribose 1-diphosphate => Orotidine 5'-phosphate. Orotidine 5'-phosphate + Diphosphate <=> Orotate + 5-Phospho-alpha-D-ribose 1-diphosphate (R01870, EC 2.4.2.10). Catalysed by orotate phosphoribosyltransferase: YYU_05415.
6. Orotidine 5'-phosphate => UMP. Orotidine 5'-phosphate <=> UMP + CO2 (R00965, EC 4.1.1.23). Catalysed by orotidine-5'-phosphate decarboxylase: YYU_02545.

[Thiamine biosynthesis, prokaryotes, AIR (+ DXP/glycine) => TMP/TPP (module M00895, partly present)]
1. Sulfur-carrier protein => Adenylyl-[sulfur-carrier protein]. Reaction R07459. No gene is listed for this step.
2. Adenylyl-[sulfur-carrier protein] => Thiocarboxy-[sulfur-carrier protein]. Reaction R07461. No gene is listed for this step.
3. New starting compound: Glycine => Iminoglycine. Glycine + Oxygen <=> Iminoglycine + Hydrogen peroxide (R07463, EC 1.4.3.19). Catalysed by glycine oxidase: YYU_01545.
4. 1-Deoxy-D-xylulose 5-phosphate + Iminoglycine + Thiocarboxy-[sulfur-carrier protein] => 2-[(2R,5Z)-2-Carboxy-4-methylthiazol-5(2H)-ylidene]ethyl phosphate. 1-Deoxy-D-xylulose 5-phosphate + Iminoglycine + Thiocarboxy-[sulfur-carrier protein] <=> 2-[(2R,5Z)-2-Carboxy-4-methylthiazol-5(2H)-ylidene]ethyl phosphate + Sulfur-carrier protein + 2 H2O (R10247, EC 2.8.1.10). Catalysed by thiazole synthase: YYU_00345.
5. 2-[(2R,5Z)-2-Carboxy-4-methylthiazol-5(2H)-ylidene]ethyl phosphate => 2-(2-Carboxy-4-methylthiazol-5-yl)ethyl phosphate. Reaction R09977. No gene is listed for this step.
6. New starting compound: Aminoimidazole ribotide => 4-Amino-2-methyl-5-(phosphooxymethyl)pyrimidine. Aminoimidazole ribotide + S-Adenosyl-L-methionine <=> 4-Amino-2-methyl-5-(phosphooxymethyl)pyrimidine + 5'-Deoxyadenosine + L-Methionine + Formate + CO (R03472, EC 4.1.99.17). Catalysed by phosphomethylpyrimidine synthase: YYU_02850.
7. 4-Amino-2-methyl-5-(phosphooxymethyl)pyrimidine => 4-Amino-5-hydroxymethyl-2-methylpyrimidine diphosphate. ATP + 4-Amino-2-methyl-5-(phosphooxymethyl)pyrimidine <=> ADP + 4-Amino-5-hydroxymethyl-2-methylpyrimidine diphosphate (R04509, EC 2.7.4.7). Catalysed by hydroxymethylpyrimidine/phosphomethylpyrimidine kinase: YYU_04550.
8. 4-Amino-5-hydroxymethyl-2-methylpyrimidine diphosphate + 2-(2-Carboxy-4-methylthiazol-5-yl)ethyl phosphate => Thiamin monophosphate. 4-Amino-5-hydroxymethyl-2-methylpyrimidine diphosphate + 2-(2-Carboxy-4-methylthiazol-5-yl)ethyl phosphate <=> Thiamin monophosphate + Diphosphate + CO2 (R10712, EC 2.5.1.3). Catalysed by thiamine-phosphate pyrophosphorylase: YYU_04385.
9. Thiamin monophosphate => Thiamin diphosphate. ATP + Thiamin monophosphate <=> ADP + Thiamin diphosphate (R00617, EC 2.7.4.16). Catalysed by thiamine-monophosphate kinase: YYU_03460.

[NAD biosynthesis, aspartate => quinolinate => NAD (module M00115, partly present)]
1. L-Aspartate => Iminoaspartate. Reaction R00481 or R07410 or R07407. No gene is listed for this step.
2. Iminoaspartate => Quinolinate. Quinolinate + 2 H2O + Orthophosphate <=> Iminoaspartate + Glycerone phosphate (R04292, EC 2.5.1.72). Catalysed by quinolinate synthase: YYU_00125.
3. Quinolinate => Nicotinate D-ribonucleotide. Nicotinate D-ribonucleotide + Diphosphate + CO2 <=> Quinolinate + 5-Phospho-alpha-D-ribose 1-diphosphate (R03348, EC 2.4.2.19). Catalysed by nicotinate-nucleotide pyrophosphorylase (carboxylating): YYU_00080.
4. Nicotinate D-ribonucleotide => Deamino-NAD+. ATP + Nicotinate D-ribonucleotide <=> Diphosphate + Deamino-NAD+ (R03005, EC 2.7.7.18). Catalysed by nicotinate-nucleotide adenylyltransferase: YYU_03690.
5. Deamino-NAD+ => NAD+. ATP + Deamino-NAD+ + Ammonia <=> AMP + Diphosphate + NAD+ (R00189, EC 6.3.1.5). Catalysed by NAD+ synthase: YYU_03940.

[Coenzyme A biosynthesis, pantothenate => CoA (module M00120, partly present)]
1. Pantothenate => D-4'-Phosphopantothenate. ATP + Pantothenate <=> ADP + D-4'-Phosphopantothenate (R03018, EC 2.7.1.33). Catalysed by type III pantothenate kinase: YYU_04650.
2. D-4'-Phosphopantothenate => (R)-4'-Phosphopantothenoyl-L-cysteine. CTP + D-4'-Phosphopantothenate + L-Cysteine <=> CMP + Diphosphate + (R)-4'-Phosphopantothenoyl-L-cysteine (R04231, EC 6.3.2.5). Catalysed by phosphopantothenate---cysteine ligase (CTP): YYU_01185.
3. (R)-4'-Phosphopantothenoyl-L-cysteine => Pantetheine 4'-phosphate. Reaction R03269. No gene is listed for this step.
4. Pantetheine 4'-phosphate => Dephospho-CoA. ATP + Pantetheine 4'-phosphate <=> Diphosphate + Dephospho-CoA (R03035, EC 2.7.7.3). Catalysed by pantetheine-phosphate adenylyltransferase: YYU_03090, YYU_03095.
5. Dephospho-CoA => CoA. ATP + Dephospho-CoA <=> ADP + CoA (R00130, EC 2.7.1.24). Catalysed by dephospho-CoA kinase: YYU_03655.

[C1-unit interconversion, prokaryotes (module M00140, partly present)]
1. Tetrahydrofolate => 5,10-Methylenetetrahydrofolate. 5,10-Methylenetetrahydrofolate + Glycine + H2O <=> Tetrahydrofolate + L-Serine (R00945, EC 2.1.2.1). Catalysed by glycine hydroxymethyltransferase: YYU_00760.
2. 5,10-Methylenetetrahydrofolate <=> 5,10-Methenyltetrahydrofolate. 5,10-Methylenetetrahydrofolate + NADP+ <=> 5,10-Methenyltetrahydrofolate + NADPH (R01220, EC 1.5.1.5). Catalysed by methylenetetrahydrofolate dehydrogenase (NADP+) / methenyltetrahydrofolate cyclohydrolase: YYU_00860.
3. 5,10-Methenyltetrahydrofolate <=> 10-Formyltetrahydrofolate. 5,10-Methenyltetrahydrofolate + H2O <=> 10-Formyltetrahydrofolate + H+ (R01655, EC 3.5.4.9). Catalysed by methylenetetrahydrofolate dehydrogenase (NADP+) / methenyltetrahydrofolate cyclohydrolase: YYU_00860.
4. 10-Formyltetrahydrofolate => Tetrahydrofolate. Reaction R00943. No gene is listed for this step.

[Further reactions]
- Demethylmenaquinol => Menaquinol. Demethylmenaquinol + S-Adenosyl-L-methionine <=> Menaquinol + S-Adenosyl-L-homocysteine (R09736, EC 2.1.1.163). Catalysed by demethylmenaquinone methyltransferase / 2-methoxy-6-polyprenyl-1,4-benzoquinol methylase: YYU_04930.
- Coproporphyrin III => Fe-coproporphyrin III. Fe-coproporphyrin III + 2 H+ <=> Coproporphyrin III + Fe2+ (R11329, EC 4.99.1.9). Catalysed by protoporphyrin/coproporphyrin ferrochelatase: YYU_01255.
- Glycine => 5-Aminolevulinate. Succinyl-CoA + Glycine <=> 5-Aminolevulinate + CoA + CO2 (R00830, EC 2.3.1.37). Catalysed by 5-aminolevulinate synthase: YYU_05740.
- 7,8-Dihydroneopterin => 6-(Hydroxymethyl)-7,8-dihydropterin. 7,8-Dihydroneopterin <=> Glycolaldehyde + 6-(Hydroxymethyl)-7,8-dihydropterin (R03504, EC 4.1.2.25). Catalysed by 7,8-dihydroneopterin aldolase/epimerase/oxygenase: YYU_02985.
- 6-(Hydroxymethyl)-7,8-dihydropterin => Dihydropteroate. 6-(Hydroxymethyl)-7,8-dihydropterin + 4-Aminobenzoate <=> Dihydropteroate + H2O (R03066, EC 2.5.1.15). Catalysed by dihydropteroate synthase: YYU_01210.
- 6-Hydroxymethyl-7,8-dihydropterin diphosphate => Dihydropteroate. 6-Hydroxymethyl-7,8-dihydropterin diphosphate + 4-Aminobenzoate <=> Diphosphate + Dihydropteroate (R03067, EC 2.5.1.15). Catalysed by dihydropteroate synthase: YYU_01210.
- Dihydropteroate => Dihydrofolate. ATP + Dihydropteroate + L-Glutamate <=> ADP + Orthophosphate + Dihydrofolate (R02237, EC 6.3.2.12, 6.3.2.17). Catalysed by dihydrofolate synthase / folylpolyglutamate synthase: YYU_03515.
- 3-Amino-2-oxopropyl phosphate => Pyridoxine phosphate. 3-Amino-2-oxopropyl phosphate + 1-Deoxy-D-xylulose 5-phosphate <=> Pyridoxine phosphate + Orthophosphate + 2 H2O (R05838, EC 2.6.99.2). Catalysed by pyridoxine 5-phosphate synthase: YYU_03685.
- Pyridoxine phosphate => Pyridoxal phosphate. Pyridoxine phosphate + Oxygen <=> Hydrogen peroxide + Pyridoxal phosphate (R00278, EC 1.4.3.5). Catalysed by pyridoxamine 5'-phosphate oxidase: YYU_04625.
- 8-Amino-7-(carboxyamino)nonanoate => Dethiobiotin. 8-Amino-7-(carboxyamino)nonanoate + ATP <=> Dethiobiotin + ADP + Orthophosphate (R12934, EC 6.3.3.3). Catalysed by dethiobiotin synthetase: YYU_05670.
- Heme => Heme O. Heme + H2O + trans,trans-Farnesyl diphosphate <=> Heme O + Diphosphate (R07411, EC 2.5.1.141). Catalysed by heme o synthase: YYU_04990.
- Heme O => Heme A. Heme O + H2O + 2 Acceptor <=> Heme A + 2 Reduced acceptor (R07412, EC 1.17.99.9). Catalysed by heme a synthase: YYU_00620.
- GTP => 7,8-Dihydroneopterin 3'-triphosphate. GTP + H2O <=> 7,8-Dihydroneopterin 3'-triphosphate + Formate (R00424, EC 3.5.4.16). Catalysed by GTP cyclohydrolase IA: YYU_03340, YYU_03785.
- 4-Methyl-5-(2-phosphooxyethyl)thiazole + 4-Amino-5-hydroxymethyl-2-methylpyrimidine diphosphate => Thiamin monophosphate. 4-Amino-5-hydroxymethyl-2-methylpyrimidine diphosphate + 4-Methyl-5-(2-phosphooxyethyl)thiazole <=> Diphosphate + Thiamin monophosphate (R03223, EC 2.5.1.3). Catalysed by thiamine-phosphate pyrophosphorylase: YYU_04385.
- NAD+ => NADP+. ATP + NAD+ <=> ADP + NADP+ (R00104, EC 2.7.1.23). Catalysed by NAD+ kinase: YYU_00440.
- Tetrahydrofolate <=> THF-L-glutamate. ATP + Tetrahydrofolate + L-Glutamate <=> ADP + Orthophosphate + THF-L-glutamate (R00942, EC 6.3.2.17). Catalysed by dihydrofolate synthase / folylpolyglutamate synthase: YYU_03515.
- 4-Amino-5-hydroxymethyl-2-methylpyrimidine => 4-Amino-2-methyl-5-(phosphooxymethyl)pyrimidine. ATP + 4-Amino-5-hydroxymethyl-2-methylpyrimidine <=> ADP + 4-Amino-2-methyl-5-(phosphooxymethyl)pyrimidine (R03471, EC 2.7.1.49). Catalysed by hydroxymethylpyrimidine/phosphomethylpyrimidine kinase: YYU_04550.
- Enzyme N6-(dihydrolipoyl)lysine <=> Enzyme N6-(lipoyl)lysine. Enzyme N6-(dihydrolipoyl)lysine + NAD+ <=> Enzyme N6-(lipoyl)lysine + NADH + H+ (R07618, EC 1.8.1.4). Catalysed by dihydrolipoyl dehydrogenase: YYU_00320, YYU_01900, YYU_04910.
- L-Methionine => S-Adenosyl-L-methionine. Orthophosphate + Diphosphate + S-Adenosyl-L-methionine <=> ATP + L-Methionine + H2O (R00177, EC 2.5.1.6). Catalysed by S-adenosylmethionine synthetase: YYU_00040, YYU_00285.
- L-Cysteine => [Enzyme]-S-sulfanylcysteine. [Enzyme]-cysteine + L-Cysteine <=> [Enzyme]-S-sulfanylcysteine + L-Alanine (R07460, EC 2.8.1.7). Catalysed by cysteine desulfurase: YYU_03190, YYU_03195.
- THF-polyglutamate <=> THF-polyglutamate. ATP + THF-polyglutamate(n) + L-Glutamate <=> ADP + Orthophosphate + THF-polyglutamate(n+1) (R04241, EC 6.3.2.17). Catalysed by dihydrofolate synthase / folylpolyglutamate synthase: YYU_03515.

[Other genes on the map]
- YYU_01025: 2-amino-4-hydroxy-6-hydroxymethyldihydropteridine pyrophosphokinase [K00950; EC 2.7.6.3]

[Modules complete in this genome]
- Adenine ribonucleotide biosynthesis, IMP => ADP,ATP (M00049)
- Pyrimidine ribonucleotide biosynthesis, UMP => UDP/UTP,CDP/CTP (M00052)
- Glutathione biosynthesis, glutamate => glutathione (M00118)
- Biotin biosynthesis, pimeloyl-ACP/CoA => biotin (M00123)
- Lipoic acid biosynthesis, plants and bacteria, octanoyl-ACP => dihydrolipoyl-E2/H (M00881)
